A KEGG organism pathway
Organism: Azoarcus olearius DQS-4 (Prokaryotes > Bacteria > Betaproteobacteria > Azoarcus) (part 3 of 9)
Projected from a reference pathway through KEGG orthologs, so not all of it need apply to this organism.

## Reaction sequence 17
5. 7,8-Dihydroneopterin 3'-triphosphate <=> 6-Carboxy-5,6,7,8-tetrahydropterin. 7,8-Dihydroneopterin 3'-triphosphate + H2O <=> 6-Carboxy-5,6,7,8-tetrahydropterin + Acetaldehyde + Triphosphate (R09959, EC 4.1.2.50). Catalysed by 6-pyruvoyltetrahydropterin/6-carboxytetrahydropterin synthase: dqs_3250.
6. 6-Carboxy-5,6,7,8-tetrahydropterin <=> 7-Carboxy-7-carbaguanine. 6-Carboxy-5,6,7,8-tetrahydropterin <=> 7-Carboxy-7-carbaguanine + Ammonia (R10002, EC 4.3.99.3). Catalysed by 7-carboxy-7-deazaguanine synthase: dqs_0425.
7. 7-Carboxy-7-carbaguanine <=> 7-Cyano-7-carbaguanine. 2 ATP + Ammonia + 7-Carboxy-7-carbaguanine <=> 2 AMP + 2 Diphosphate + 7-Cyano-7-carbaguanine (R09978, EC 6.3.4.20). Catalysed by 7-cyano-7-deazaguanine synthase: dqs_0424.
8. 7-Cyano-7-carbaguanine <=> 7-Aminomethyl-7-carbaguanine. 7-Aminomethyl-7-carbaguanine + 2 NADP+ <=> 7-Cyano-7-carbaguanine + 2 NADPH + 2 H+ (R07605, EC 1.7.1.13). Catalysed by 7-cyano-7-deazaguanine reductase: dqs_3652.

## Reaction sequence 18
1. Phosphoenolpyruvate + D-Erythrose 4-phosphate <=> 2-Dehydro-3-deoxy-D-arabino-heptonate 7-phosphate. Phosphoenolpyruvate + D-Erythrose 4-phosphate + H2O <=> 2-Dehydro-3-deoxy-D-arabino-heptonate 7-phosphate + Orthophosphate (R01826, EC 2.5.1.54). Catalysed by 3-deoxy-7-phosphoheptulonate synthase: dqs_1819, dqs_2923.
2. 2-Dehydro-3-deoxy-D-arabino-heptonate 7-phosphate <=> 3-Dehydroquinate. 2-Dehydro-3-deoxy-D-arabino-heptonate 7-phosphate <=> 3-Dehydroquinate + Orthophosphate (R03083, EC 4.2.3.4). Catalysed by 3-dehydroquinate synthase: dqs_3789.
3. 3-Dehydroquinate <=> 3-Dehydroshikimate. 3-Dehydroquinate <=> 3-Dehydroshikimate + H2O (R03084, EC 4.2.1.10). Catalysed by 3-dehydroquinate dehydratase II: dqs_0936.
4. 3-Dehydroshikimate <=> Shikimate. Shikimate + NADP+ <=> 3-Dehydroshikimate + NADPH + H+ (R02413, EC 1.1.1.25). Catalysed by shikimate dehydrogenase: dqs_0776.
5. Shikimate <=> Shikimate 3-phosphate. ATP + Shikimate <=> ADP + Shikimate 3-phosphate (R02412, EC 2.7.1.71). Catalysed by shikimate kinase: dqs_3790.
6. Shikimate 3-phosphate <=> 5-O-(1-Carboxyvinyl)-3-phosphoshikimate. Phosphoenolpyruvate + Shikimate 3-phosphate <=> Orthophosphate + 5-O-(1-Carboxyvinyl)-3-phosphoshikimate (R03460, EC 2.5.1.19). Catalysed by 3-phosphoshikimate 1-carboxyvinyltransferase: dqs_1179.
7. 5-O-(1-Carboxyvinyl)-3-phosphoshikimate <=> Chorismate. 5-O-(1-Carboxyvinyl)-3-phosphoshikimate <=> Chorismate + Orthophosphate (R01714, EC 4.2.3.5). Catalysed by chorismate synthase: dqs_1144.

## Reaction sequence 19
1. D-Fructose 6-phosphate <=> D-Glucosamine 6-phosphate. L-Glutamine + D-Fructose 6-phosphate <=> L-Glutamate + D-Glucosamine 6-phosphate (R00768, EC 2.6.1.16). Catalysed by glutamine---fructose-6-phosphate transaminase (isomerizing): dqs_3781.
2. D-Glucosamine 6-phosphate <=> alpha-D-Glucosamine 1-phosphate. alpha-D-Glucosamine 1-phosphate <=> D-Glucosamine 6-phosphate (R02060, EC 5.4.2.10). Catalysed by phosphoglucosamine mutase: dqs_1512.
3. alpha-D-Glucosamine 1-phosphate <=> N-Acetyl-alpha-D-glucosamine 1-phosphate. Acetyl-CoA + alpha-D-Glucosamine 1-phosphate <=> CoA + N-Acetyl-alpha-D-glucosamine 1-phosphate (R05332, EC 2.3.1.157). Catalysed by bifunctional UDP-N-acetylglucosamine pyrophosphorylase / glucosamine-1-phosphate N-acetyltransferase: dqs_3782.
4. N-Acetyl-alpha-D-glucosamine 1-phosphate <=> UDP-N-acetyl-alpha-D-glucosamine. UTP + N-Acetyl-alpha-D-glucosamine 1-phosphate <=> Diphosphate + UDP-N-acetyl-alpha-D-glucosamine (R00416, EC 2.7.7.23). Catalysed by bifunctional UDP-N-acetylglucosamine pyrophosphorylase / glucosamine-1-phosphate N-acetyltransferase: dqs_3782.
5. UDP-N-acetyl-alpha-D-glucosamine <=> UDP-N-acetyl-3-(1-carboxyvinyl)-D-glucosamine. Phosphoenolpyruvate + UDP-N-acetyl-alpha-D-glucosamine <=> UDP-N-acetyl-3-(1-carboxyvinyl)-D-glucosamine + Orthophosphate (R00660, EC 2.5.1.7). Catalysed by UDP-N-acetylglucosamine 1-carboxyvinyltransferase: dqs_0885.
6. UDP-N-acetyl-3-(1-carboxyvinyl)-D-glucosamine <=> UDP-N-acetylmuramate. UDP-N-acetylmuramate + NAD+ <=> UDP-N-acetyl-3-(1-carboxyvinyl)-D-glucosamine + NADH + H+ (R03191, EC 1.3.1.98). Catalysed by UDP-N-acetylmuramate dehydrogenase: dqs_3834. Alternatively: UDP-N-acetylmuramate + NADP+ <=> UDP-N-acetyl-3-(1-carboxyvinyl)-D-glucosamine + NADPH + H+ (R03192, EC 1.3.1.98). Catalysed by UDP-N-acetylmuramate dehydrogenase: dqs_3834.

## Reaction sequence 20
1. Chorismate <=> Anthranilate. Chorismate + Ammonia <=> Anthranilate + Pyruvate + H2O (R00985, EC 4.1.3.27). Catalysed by anthranilate synthase component I: dqs_3463; anthranilate synthase component II: dqs_3462. Alternatively: Chorismate + L-Glutamine <=> Anthranilate + Pyruvate + L-Glutamate (R00986, EC 4.1.3.27). Catalysed by anthranilate synthase component I: dqs_3463; anthranilate synthase component II: dqs_3462.
2. Anthranilate <=> N-(5-Phospho-D-ribosyl)anthranilate. N-(5-Phospho-D-ribosyl)anthranilate + Diphosphate <=> Anthranilate + 5-Phospho-alpha-D-ribose 1-diphosphate (R01073, EC 2.4.2.18). Catalysed by anthranilate phosphoribosyltransferase: dqs_3461.
3. N-(5-Phospho-D-ribosyl)anthranilate <=> 1-(2-Carboxyphenylamino)-1-deoxy-D-ribulose 5-phosphate (R03509, EC 5.3.1.24). Catalysed by phosphoribosylanthranilate isomerase: dqs_1154.
4. 1-(2-Carboxyphenylamino)-1-deoxy-D-ribulose 5-phosphate <=> Indoleglycerol phosphate. 1-(2-Carboxyphenylamino)-1-deoxy-D-ribulose 5-phosphate <=> Indoleglycerol phosphate + CO2 + H2O (R03508, EC 4.1.1.48). Catalysed by indole-3-glycerol phosphate synthase: dqs_3460.
5. Indoleglycerol phosphate <=> L-Tryptophan. L-Serine + Indoleglycerol phosphate <=> L-Tryptophan + D-Glyceraldehyde 3-phosphate + H2O (R02722, EC 4.2.1.20). Catalysed by tryptophan synthase alpha chain: dqs_1156; tryptophan synthase beta chain: dqs_1155.

## Reaction sequence 21
1. Acetyl-CoA + Oxaloacetate <=> Citrate. Reaction R00351 (dqs_1677), as in step 1 of reaction sequence 4.
2. Citrate <=> cis-Aconitate. Reaction R01325 (dqs_1656, dqs_1657), as in step 2 of reaction sequence 4.
3. cis-Aconitate <=> Isocitrate. Reaction R01900 (dqs_1656, dqs_1657), as in step 2 of reaction sequence 4.
4. Isocitrate <=> Glyoxylate. Isocitrate <=> Succinate + Glyoxylate (R00479, EC 4.1.3.1). Catalysed by isocitrate/methylisocitrate lyase: dqs_1228.
5. Acetyl-CoA + Glyoxylate <=> (S)-Malate. (S)-Malate + CoA <=> Acetyl-CoA + H2O + Glyoxylate (R00472, EC 2.3.3.9). Catalysed by malate synthase: dqs_1267.
6. (S)-Malate <=> Oxaloacetate. Reaction R00342 (dqs_1670), as in step 10 of reaction sequence 4.

## Reaction sequence 22
1. L-Aspartate <=> 4-Phospho-L-aspartate. Reaction R00480 (dqs_3247), as in step 1 of reaction sequence 11.
2. 4-Phospho-L-aspartate <=> L-Aspartate 4-semialdehyde. Reaction R02291 (dqs_1150), as in step 2 of reaction sequence 11.
3. L-Aspartate 4-semialdehyde <=> L-Homoserine. L-Homoserine + NAD+ <=> L-Aspartate 4-semialdehyde + NADH + H+ (R01773, EC 1.1.1.3). Catalysed by homoserine dehydrogenase: dqs_2210. Alternatively: L-Homoserine + NADP+ <=> L-Aspartate 4-semialdehyde + NADPH + H+ (R01775, EC 1.1.1.3). Catalysed by homoserine dehydrogenase: dqs_2210.
4. L-Homoserine <=> O-Phospho-L-homoserine. ATP + L-Homoserine <=> ADP + O-Phospho-L-homoserine (R01771, EC 2.7.1.39). Catalysed by phosphoserine / homoserine phosphotransferase: dqs_3894; homoserine kinase type II: dqs_3747.
5. O-Phospho-L-homoserine <=> L-Threonine. O-Phospho-L-homoserine + H2O <=> L-Threonine + Orthophosphate (R01466, EC 4.2.3.1). Catalysed by threonine synthase: dqs_2209.

## Reaction sequence 23
1. D-Glucose 1-phosphate <=> ADP-glucose. ATP + D-Glucose 1-phosphate <=> Diphosphate + ADP-glucose (R00948, EC 2.7.7.27). Catalysed by glucose-1-phosphate adenylyltransferase: dqs_1946.
2. ADP-glucose <=> Amylose. ADP-glucose + Amylose <=> ADP + Amylose (R02421, EC 2.4.1.21). Catalysed by starch synthase: dqs_1950.
3. Amylose <=> Starch (R02110, EC 2.4.1.18). Catalysed by 1,4-alpha-glucan branching enzyme: dqs_1875, dqs_1945.
4. Starch <=> Maltodextrin. Starch + n H2O <=> (n+1) Maltodextrin (R11261, EC 3.2.1.68). Catalysed by isoamylase: dqs_1943.
5. Maltodextrin <=> 1-alpha-D-[(1->4)-alpha-D-Glucosyl](n-1)-alpha-D-glucopyranoside (R01824, EC 5.4.99.15). Catalysed by (1->4)-alpha-D-glucan 1-alpha-D-glucosylmutase: dqs_1948.
6. 1-alpha-D-[(1->4)-alpha-D-Glucosyl](n-1)-alpha-D-glucopyranoside <=> alpha,alpha-Trehalose. 1-alpha-D-[(1->4)-alpha-D-Glucosyl](n-1)-alpha-D-glucopyranoside + H2O <=> alpha,alpha-Trehalose + Maltodextrin (R11256, EC 3.2.1.141). Catalysed by maltooligosyltrehalose trehalohydrolase: dqs_1947.

## Reaction sequence 24 (genes listed for only part of it)
1. AMP <=> IMP. Reaction R00181. No gene is listed for this step.
2. IMP <=> Inosine. IMP + H2O <=> Inosine + Orthophosphate (R01126, EC 3.1.3.5). Catalysed by 5'-nucleotidase: dqs_1606; 5'/3'-nucleotidase: dqs_1197.
3. From the substrate of step 1: AMP <=> Adenosine. AMP + H2O <=> Adenosine + Orthophosphate (R00183, EC 3.1.3.5). Catalysed by 5'-nucleotidase: dqs_1606; 5'/3'-nucleotidase: dqs_1197.
4. Adenosine <=> Inosine. Adenosine + H2O <=> Inosine + Ammonia (R01560, EC 3.5.4.4). Catalysed by purine-nucleoside/S-methyl-5'-thioadenosine phosphorylase / adenosine deaminase: dqs_1121.
5. Inosine <=> Hypoxanthine. Inosine + Orthophosphate <=> Hypoxanthine + alpha-D-Ribose 1-phosphate (R01863, EC 2.4.2.1). Catalysed by purine-nucleoside/S-methyl-5'-thioadenosine phosphorylase / adenosine deaminase: dqs_1121; purine/pyrimidine-nucleoside phosphorylase: dqs_2317.
6. Hypoxanthine <=> Xanthine. Hypoxanthine + NAD+ + H2O <=> Xanthine + NADH + H+ (R01768, EC 1.17.1.4). Catalysed by xanthine dehydrogenase small subunit: dqs_2344; xanthine dehydrogenase large subunit: dqs_2345.
7. Xanthine <=> Urate. Xanthine + NAD+ + H2O <=> Urate + NADH + H+ (R02103, EC 1.17.1.4). Catalysed by xanthine dehydrogenase small subunit: dqs_2344; xanthine dehydrogenase large subunit: dqs_2345.

## Reaction sequence 25
1. L-Glutamate <=> N-Acetyl-L-glutamate. Acetyl-CoA + L-Glutamate <=> CoA + N-Acetyl-L-glutamate (R00259, EC 2.3.1.1). Catalysed by amino-acid N-acetyltransferase: dqs_3856; glutamate N-acetyltransferase / amino-acid N-acetyltransferase: dqs_0966; amino-acid N-acetyltransferase: dqs_2969.
2. N-Acetyl-L-glutamate <=> N-Acetyl-L-glutamate 5-phosphate. ATP + N-Acetyl-L-glutamate <=> ADP + N-Acetyl-L-glutamate 5-phosphate (R02649, EC 2.7.2.8). Catalysed by acetylglutamate kinase: dqs_3381.
3. N-Acetyl-L-glutamate 5-phosphate <=> N-Acetyl-L-glutamate 5-semialdehyde. N-Acetyl-L-glutamate 5-semialdehyde + Orthophosphate + NADP+ <=> N-Acetyl-L-glutamate 5-phosphate + NADPH + H+ (R03443, EC 1.2.1.38). Catalysed by N-acetyl-gamma-glutamyl-phosphate reductase: dqs_4060.
4. N-Acetyl-L-glutamate 5-semialdehyde <=> N-Acetylornithine. N-Acetylornithine + 2-Oxoglutarate <=> N-Acetyl-L-glutamate 5-semialdehyde + L-Glutamate (R02283, EC 2.6.1.11). Catalysed by acetylornithine/N-succinyldiaminopimelate aminotransferase: dqs_1310, dqs_2321.
5. N-Acetylornithine <=> L-Ornithine. N-Acetylornithine + L-Glutamate <=> L-Ornithine + N-Acetyl-L-glutamate (R02282, EC 2.3.1.35). Catalysed by glutamate N-acetyltransferase / amino-acid N-acetyltransferase: dqs_0966.

## Reaction sequence 26
1. IMP <=> Xanthosine 5'-phosphate. IMP + NAD+ + H2O <=> Xanthosine 5'-phosphate + NADH + H+ (R01130, EC 1.1.1.205). Catalysed by IMP dehydrogenase: dqs_1703.
2. Xanthosine 5'-phosphate <=> GMP. ATP + Xanthosine 5'-phosphate + Ammonia <=> AMP + Diphosphate + GMP (R01230, EC 6.3.5.2). Catalysed by GMP synthase (glutamine-hydrolysing): dqs_1704, dqs_2688. Alternatively: ATP + Xanthosine 5'-phosphate + L-Glutamine + H2O <=> AMP + Diphosphate + GMP + L-Glutamate (R01231, EC 6.3.5.2). Catalysed by GMP synthase (glutamine-hydrolysing): dqs_1704, dqs_2688.
3. GMP <=> GDP. ATP + GMP <=> ADP + GDP (R00332, EC 2.7.4.8). Catalysed by guanylate kinase: dqs_4096.
4. GDP <=> GTP. ATP + GDP <=> ADP + GTP (R00330, EC 2.7.4.6). Catalysed by nucleoside-diphosphate kinase: dqs_0995.

## Reaction sequence 27
1. UMP <=> UDP. ATP + UMP <=> ADP + UDP (R00158, EC 2.7.4.22). Catalysed by uridylate kinase: dqs_2062.
2. UDP <=> UTP. ATP + UDP <=> ADP + UTP (R00156, EC 2.7.4.6). Catalysed by nucleoside-diphosphate kinase: dqs_0995.
3. UTP <=> CTP. ATP + UTP + Ammonia <=> ADP + Orthophosphate + CTP (R00571, EC 6.3.4.2). Catalysed by CTP synthase: dqs_2279. Alternatively: ATP + UTP + L-Glutamine + H2O <=> ADP + Orthophosphate + CTP + L-Glutamate (R00573, EC 6.3.4.2). Catalysed by CTP synthase: dqs_2279.
4. CTP <=> CDP. ATP + CDP <=> ADP + CTP (R00570, EC 2.7.4.6). Catalysed by nucleoside-diphosphate kinase: dqs_0995.

## Reaction sequence 28
1. Sedoheptulose 7-phosphate <=> D-glycero-beta-D-manno-Heptose 7-phosphate (R05645, EC 5.3.1.28). Catalysed by D-sedoheptulose 7-phosphate isomerase: dqs_0941.
2. D-glycero-beta-D-manno-Heptose 7-phosphate <=> D-glycero-beta-D-manno-Heptose 1,7-bisphosphate. ATP + D-glycero-beta-D-manno-Heptose 7-phosphate <=> ADP + D-glycero-beta-D-manno-Heptose 1,7-bisphosphate (R05646, EC 2.7.1.167). Catalysed by D-glycero-beta-D-manno-heptose-7-phosphate kinase: dqs_3706.
3. D-glycero-beta-D-manno-Heptose 1,7-bisphosphate <=> D-glycero-beta-D-manno-Heptose 1-phosphate. D-glycero-beta-D-manno-Heptose 1,7-bisphosphate + H2O <=> D-glycero-beta-D-manno-Heptose 1-phosphate + Orthophosphate (R05647, EC 3.1.3.82). Catalysed by D-glycero-D-manno-heptose 1,7-bisphosphate phosphatase: dqs_0857, dqs_1956.
4. D-glycero-beta-D-manno-Heptose 1-phosphate <=> ADP-D-glycero-beta-D-manno-heptose. ATP + D-glycero-beta-D-manno-Heptose 1-phosphate <=> Diphosphate + ADP-D-glycero-beta-D-manno-heptose (R05644, EC 2.7.7.70). Catalysed by D-glycero-beta-D-manno-heptose 1-phosphate adenylyltransferase: dqs_3443.
5. ADP-D-glycero-beta-D-manno-heptose <=> ADP-L-glycero-beta-D-manno-heptose (R05176, EC 5.1.3.20). Catalysed by ADP-L-glycero-D-manno-heptose 6-epimerase: dqs_3707.

## Reaction sequence 29
1. L-Aspartate <=> Iminoaspartate. L-Aspartate + Oxygen <=> Iminoaspartate + Hydrogen peroxide (R00481, EC 1.4.3.16). Catalysed by L-aspartate oxidase: dqs_1754.
2. Iminoaspartate <=> Quinolinate. Quinolinate + 2 H2O + Orthophosphate <=> Iminoaspartate + Glycerone phosphate (R04292, EC 2.5.1.72). Catalysed by quinolinate synthase: dqs_0815.
3. Quinolinate <=> Nicotinate D-ribonucleotide. Nicotinate D-ribonucleotide + Diphosphate + CO2 <=> Quinolinate + 5-Phospho-alpha-D-ribose 1-diphosphate (R03348, EC 2.4.2.19). Catalysed by nicotinate-nucleotide pyrophosphorylase (carboxylating): dqs_2208.
4. Nicotinate D-ribonucleotide <=> Deamino-NAD+. ATP + Nicotinate D-ribonucleotide <=> Diphosphate + Deamino-NAD+ (R03005, EC 2.7.7.18). Catalysed by nicotinate-nucleotide adenylyltransferase: dqs_3750.
5. Deamino-NAD+ <=> NAD+. ATP + Deamino-NAD+ + L-Glutamine + H2O <=> AMP + Diphosphate + NAD+ + L-Glutamate (R00257, EC 6.3.5.1). Catalysed by NAD+ synthase (glutamine-hydrolysing): dqs_1482.

## Reaction sequence 30
1. D-Fructose 6-phosphate + D-Glyceraldehyde 3-phosphate <=> D-Erythrose 4-phosphate + D-Xylulose 5-phosphate (R01067, EC 2.2.1.1). Catalysed by transketolase: dqs_2975.
2. D-Erythrose 4-phosphate + D-Fructose 6-phosphate <=> Sedoheptulose 7-phosphate + D-Glyceraldehyde 3-phosphate. Sedoheptulose 7-phosphate + D-Glyceraldehyde 3-phosphate <=> D-Erythrose 4-phosphate + D-Fructose 6-phosphate (R08575, EC 2.2.1.2). Catalysed by transaldolase: dqs_1587.
3. Sedoheptulose 7-phosphate + D-Glyceraldehyde 3-phosphate <=> D-Ribose 5-phosphate + D-Xylulose 5-phosphate (R01641, EC 2.2.1.1). Catalysed by transketolase: dqs_2975.
4. D-Xylulose 5-phosphate <=> D-Ribulose 5-phosphate. D-Ribulose 5-phosphate <=> D-Xylulose 5-phosphate (R01529, EC 5.1.3.1). Catalysed by ribulose-phosphate 3-epimerase: dqs_3465.
5. D-Ribulose 5-phosphate <=> D-Ribose 5-phosphate. D-Ribose 5-phosphate <=> D-Ribulose 5-phosphate (R01056, EC 5.3.1.6). Catalysed by ribose 5-phosphate isomerase A: dqs_2965.

## Reaction sequence 31
1. Pantothenate <=> D-4'-Phosphopantothenate. ATP + Pantothenate <=> ADP + D-4'-Phosphopantothenate (R03018, EC 2.7.1.33). Catalysed by type III pantothenate kinase: dqs_0807.
2. D-4'-Phosphopantothenate <=> (R)-4'-Phosphopantothenoyl-L-cysteine. CTP + D-4'-Phosphopantothenate + L-Cysteine <=> CMP + Diphosphate + (R)-4'-Phosphopantothenoyl-L-cysteine (R04231, EC 6.3.2.5). Catalysed by phosphopantothenoylcysteine decarboxylase / phosphopantothenate---cysteine ligase: dqs_1249.
3. (R)-4'-Phosphopantothenoyl-L-cysteine <=> Pantetheine 4'-phosphate. (R)-4'-Phosphopantothenoyl-L-cysteine <=> Pantetheine 4'-phosphate + CO2 (R03269, EC 4.1.1.36). Catalysed by phosphopantothenoylcysteine decarboxylase / phosphopantothenate---cysteine ligase: dqs_1249.
4. Pantetheine 4'-phosphate <=> Dephospho-CoA. ATP + Pantetheine 4'-phosphate <=> Diphosphate + Dephospho-CoA (R03035, EC 2.7.7.3). Catalysed by pantetheine-phosphate adenylyltransferase: dqs_0837.
5. Dephospho-CoA <=> CoA. ATP + Dephospho-CoA <=> ADP + CoA (R00130, EC 2.7.1.24). Catalysed by dephospho-CoA kinase: dqs_0805.

## Reaction sequence 32
1. Pimeloyl-[acyl-carrier protein] <=> 8-Amino-7-oxononanoate. Pimeloyl-[acyl-carrier protein] + L-Alanine <=> 8-Amino-7-oxononanoate + Acyl-carrier protein + CO2 (R10124, EC 2.3.1.47). Catalysed by 8-amino-7-oxononanoate synthase: dqs_2044.
2. New starting compound: Pimeloyl-CoA <=> 8-Amino-7-oxononanoate. Pimeloyl-CoA + L-Alanine <=> 8-Amino-7-oxononanoate + CoA + CO2 (R03210, EC 2.3.1.47). Catalysed by 8-amino-7-oxononanoate synthase: dqs_2044.
3. 8-Amino-7-oxononanoate <=> 7,8-Diaminononanoate. S-Adenosyl-L-methionine + 8-Amino-7-oxononanoate <=> S-Adenosyl-4-methylthio-2-oxobutanoate + 7,8-Diaminononanoate (R03231, EC 2.6.1.62). Catalysed by adenosylmethionine---8-amino-7-oxononanoate aminotransferase: dqs_2043.
4. 7,8-Diaminononanoate <=> Dethiobiotin. ATP + 7,8-Diaminononanoate + CO2 <=> ADP + Orthophosphate + Dethiobiotin (R03182, EC 6.3.3.3). Catalysed by dethiobiotin synthetase: dqs_2047.
5. Dethiobiotin <=> Biotin. Dethiobiotin + Sulfur donor + 2 S-Adenosyl-L-methionine + 2 e- + 2 H+ <=> Biotin + 2 L-Methionine + 2 5'-Deoxyadenosine (R01078, EC 2.8.1.6). Catalysed by biotin synthase: dqs_2956.

## Reaction sequence 33
1. GTP <=> (8S)-3',8-Cyclo-7,8-dihydroguanosine 5'-triphosphate. GTP + S-Adenosyl-L-methionine + Reduced acceptor <=> (8S)-3',8-Cyclo-7,8-dihydroguanosine 5'-triphosphate + 5'-Deoxyadenosine + L-Methionine + Acceptor (R09394, EC 4.1.99.22). Catalysed by GTP 3',8-cyclase: dqs_1730.
2. (8S)-3',8-Cyclo-7,8-dihydroguanosine 5'-triphosphate <=> Precursor Z. (8S)-3',8-Cyclo-7,8-dihydroguanosine 5'-triphosphate + H2O <=> Precursor Z + Diphosphate (R11372, EC 4.6.1.17). Catalysed by cyclic pyranopterin monophosphate synthase: dqs_3061.
3. Precursor Z <=> Molybdopterin. Precursor Z + 2 Thiocarboxy-[sulfur-carrier protein] <=> Molybdopterin + 2 Sulfur-carrier protein (R09395, EC 2.8.1.12). Catalysed by molybdopterin synthase catalytic subunit: dqs_1687.
4. Molybdopterin <=> Adenylated molybdopterin. ATP + Molybdopterin <=> Diphosphate + Adenylated molybdopterin (R09726, EC 2.7.7.75). Catalysed by molybdopterin adenylyltransferase: dqs_2927.
5. Adenylated molybdopterin <=> Molybdoenzyme molybdenum cofactor. Adenylated molybdopterin + Molybdate <=> Molybdoenzyme molybdenum cofactor + AMP + H2O (R09735, EC 2.10.1.1). Catalysed by molybdopterin molybdotransferase: dqs_1685, dqs_2964.

## Reaction sequence 34
1. IMP <=> N6-(1,2-Dicarboxyethyl)-AMP. GTP + IMP + L-Aspartate <=> GDP + Orthophosphate + N6-(1,2-Dicarboxyethyl)-AMP (R01135, EC 6.3.4.4). Catalysed by adenylosuccinate synthase: dqs_1010.
2. N6-(1,2-Dicarboxyethyl)-AMP <=> AMP. N6-(1,2-Dicarboxyethyl)-AMP <=> Fumarate + AMP (R01083, EC 4.3.2.2). Catalysed by adenylosuccinate lyase: dqs_0972.
3. AMP <=> ADP. ATP + AMP <=> 2 ADP (R00127, EC 2.7.4.3). Catalysed by adenylate kinase: dqs_1596.
4. ADP <=> ATP. ATP + NDP <=> ADP + Nucleoside triphosphate (R00331, EC 2.7.4.6). Catalysed by nucleoside-diphosphate kinase: dqs_0995.

## Reaction sequence 35
1. D-Ribulose 5-phosphate <=> D-Arabinose 5-phosphate. D-Arabinose 5-phosphate <=> D-Ribulose 5-phosphate (R01530, EC 5.3.1.13). Catalysed by arabinose-5-phosphate isomerase: dqs_0864.
2. D-Arabinose 5-phosphate <=> 3-Deoxy-D-manno-octulosonate 8-phosphate. 3-Deoxy-D-manno-octulosonate 8-phosphate + Orthophosphate <=> Phosphoenolpyruvate + D-Arabinose 5-phosphate + H2O (R03254, EC 2.5.1.55). Catalysed by 2-dehydro-3-deoxyphosphooctonate aldolase (KDO 8-P synthase): dqs_2278.
3. 3-Deoxy-D-manno-octulosonate 8-phosphate <=> 3-Deoxy-D-manno-octulosonate. 3-Deoxy-D-manno-octulosonate 8-phosphate + H2O <=> 3-Deoxy-D-manno-octulosonate + Orthophosphate (R03350, EC 3.1.3.45). Catalysed by 3-deoxy-D-manno-octulosonate 8-phosphate phosphatase (KDO 8-P phosphatase): dqs_0863.
4. 3-Deoxy-D-manno-octulosonate <=> CMP-3-deoxy-D-manno-octulosonate. CTP + 3-Deoxy-D-manno-octulosonate <=> Diphosphate + CMP-3-deoxy-D-manno-octulosonate (R03351, EC 2.7.7.38). Catalysed by 3-deoxy-manno-octulosonate cytidylyltransferase (CMP-KDO synthetase): dqs_1595.

## Reaction sequence 36
1. Glycine + Lipoylprotein <=> [Protein]-S8-aminomethyldihydrolipoyllysine + CO2 (R03425, EC 1.4.4.2). Catalysed by glycine cleavage system P protein (glycine dehydrogenase): dqs_1400.
2. [Protein]-S8-aminomethyldihydrolipoyllysine + Tetrahydrofolate <=> Dihydrolipoylprotein + 5,10-Methylenetetrahydrofolate + Ammonia (R04125, EC 2.1.2.10). Catalysed by glycine cleavage system T protein (aminomethyltransferase): dqs_1402.
3. Dihydrolipoylprotein <=> Lipoylprotein. Dihydrolipoylprotein + NAD+ <=> Lipoylprotein + NADH + H+ (R03815, EC 1.8.1.4). Catalysed by dihydrolipoyl dehydrogenase: dqs_1493, dqs_1680.
4. From the substrate of step 2: Glycine + Tetrahydrofolate <=> Ammonia + 5,10-Methylenetetrahydrofolate. Glycine + Tetrahydrofolate + NAD+ <=> 5,10-Methylenetetrahydrofolate + Ammonia + CO2 + NADH + H+ (R01221, EC 1.4.1.27). Catalysed by glycine cleavage system P protein (glycine dehydrogenase): dqs_1400; dihydrolipoyl dehydrogenase: dqs_1493, dqs_1680; glycine cleavage system T protein (aminomethyltransferase): dqs_1402; glycine cleavage system H protein: dqs_1401.

## Reaction sequence 37
1. 3-Methyl-2-oxobutanoic acid + Acetyl-CoA <=> alpha-Isopropylmalate. alpha-Isopropylmalate + CoA <=> Acetyl-CoA + 3-Methyl-2-oxobutanoic acid + H2O (R01213, EC 2.3.3.13). Catalysed by 2-isopropylmalate synthase: dqs_3294, dqs_3666.
2. alpha-Isopropylmalate => (2R,3S)-3-Isopropylmalate. alpha-Isopropylmalate <=> 2-Isopropylmaleate + H2O (R03968, EC 4.2.1.33). Catalysed by 3-isopropylmalate/(R)-2-methylmalate dehydratase large subunit: dqs_1147; 3-isopropylmalate/(R)-2-methylmalate dehydratase small subunit: dqs_1148. Then: (2R,3S)-3-Isopropylmalate <=> 2-Isopropylmaleate + H2O (R04001, EC 4.2.1.33). Catalysed by 3-isopropylmalate/(R)-2-methylmalate dehydratase large subunit: dqs_1147; 3-isopropylmalate/(R)-2-methylmalate dehydratase small subunit: dqs_1148.
3. (2R,3S)-3-Isopropylmalate <=> 4-Methyl-2-oxopentanoate. (2R,3S)-3-Isopropylmalate + NAD+ <=> (2S)-2-Isopropyl-3-oxosuccinate + NADH + H+ (R04426, EC 1.1.1.85). Catalysed by 3-isopropylmalate dehydrogenase: dqs_1149. Then: 4-Methyl-2-oxopentanoate + CO2 <=> (2S)-2-Isopropyl-3-oxosuccinate (R01652). Non-enzymatic.

## Reaction sequence 38 (genes listed for only part of it)
1. Acetyl-CoA <=> Malonyl-CoA. ATP + Acetyl-CoA + HCO3- <=> ADP + Orthophosphate + Malonyl-CoA (R00742, EC 6.4.1.2). Catalysed by acetyl-CoA carboxylase, biotin carboxylase subunit: dqs_0933; acetyl-CoA carboxylase carboxyl transferase subunit alpha: dqs_0987; acetyl-CoA carboxylase carboxyl transferase subunit beta: dqs_1157; acetyl-CoA carboxylase biotin carboxyl carrier protein: dqs_0935.
2. Malonyl-CoA <=> Malonyl-[acyl-carrier protein]. Malonyl-CoA + Acyl-carrier protein <=> CoA + Malonyl-[acyl-carrier protein] (R01626, EC 2.3.1.39). Catalysed by [acyl-carrier-protein] S-malonyltransferase: dqs_1749.
3. From the substrate of step 1: Acetyl-CoA <=> Acetyl-[acyl-carrier protein]. Reaction R01624. No gene is listed for this step.
4. Acetyl-[acyl-carrier protein] + Malonyl-[acyl-carrier protein] <=> Acetoacetyl-[acp]. Reaction R04355 (dqs_0297, dqs_4022, dqs_4055, dqs_1752), as in step 1 of reaction sequence 1.
Alternative to steps 3-4: Acetyl-CoA + Malonyl-[acyl-carrier protein] <=> Acetoacetyl-[acp]. Acetyl-CoA + Malonyl-[acyl-carrier protein] <=> Acetoacetyl-[acp] + CoA + CO2 (R10707, EC 2.3.1.180). Catalysed by 3-oxoacyl-[acyl-carrier-protein] synthase III: dqs_0305, dqs_1748.

## Reaction sequence 39
1. D-Glucose 1-phosphate <=> dTDP-glucose. dTTP + D-Glucose 1-phosphate <=> Diphosphate + dTDP-glucose (R02328, EC 2.7.7.24). Catalysed by glucose-1-phosphate thymidylyltransferase: dqs_2030.
2. dTDP-glucose <=> dTDP-4-oxo-6-deoxy-D-glucose. dTDP-glucose <=> dTDP-4-oxo-6-deoxy-D-glucose + H2O (R06513, EC 4.2.1.46). Catalysed by dTDP-glucose 4,6-dehydratase: dqs_2032.
3. dTDP-4-oxo-6-deoxy-D-glucose <=> dTDP-4-dehydro-beta-L-rhamnose (R06514, EC 5.1.3.13). Catalysed by dTDP-4-dehydrorhamnose 3,5-epimerase: dqs_2029.
4. dTDP-4-dehydro-beta-L-rhamnose <=> dTDP-L-rhamnose. dTDP-L-rhamnose + NADP+ <=> dTDP-4-dehydro-beta-L-rhamnose + NADPH + H+ (R02777, EC 1.1.1.133). Catalysed by dTDP-4-dehydrorhamnose reductase: dqs_2031.

## Reaction sequence 40
1. Octanoyl-[acp] <=> [Lipoyl-carrier protein E2]-N6-octanoyl-L-lysine. Octanoyl-[acp] + Lipoyl-carrier protein E2 <=> [Lipoyl-carrier protein E2]-N6-octanoyl-L-lysine + Acyl-carrier protein (R12427, EC 2.3.1.181). Catalysed by lipoyl(octanoyl) transferase: dqs_0192.
2. [Lipoyl-carrier protein E2]-N6-octanoyl-L-lysine <=> Enzyme N6-(dihydrolipoyl)lysine. [Lipoyl-carrier protein E2]-N6-octanoyl-L-lysine + [Fe-S] cluster scaffold protein carrying a [4Fe-4S]2+ cluster + 2 S-Adenosyl-L-methionine + 2 Reduced [2Fe-2S] ferredoxin + 8 H+ <=> Enzyme N6-(dihydrolipoyl)lysine + [Fe-S] cluster scaffold protein + 2 Hydrogen sulfide + 4 Fe2+ + 2 L-Methionine + 2 5'-Deoxyadenosine + 2 Oxidized [2Fe-2S] ferredoxin (R12423, EC 2.8.1.8). Catalysed by lipoyl synthase: dqs_0193.
3. From the substrate of step 1: Octanoyl-[acp] <=> [Glycine cleavage system H]-N6-octanoyl-L-lysine. Octanoyl-[acp] + Glycine cleavage system H <=> [Glycine cleavage system H]-N6-octanoyl-L-lysine + Acyl-carrier protein (R12428, EC 2.3.1.181). Catalysed by lipoyl(octanoyl) transferase: dqs_0192.
4. [Glycine cleavage system H]-N6-octanoyl-L-lysine <=> Dihydrolipoylprotein. [Glycine cleavage system H]-N6-octanoyl-L-lysine + [Fe-S] cluster scaffold protein carrying a [4Fe-4S]2+ cluster + 2 S-Adenosyl-L-methionine + 2 Reduced [2Fe-2S] ferredoxin + 8 H+ <=> Dihydrolipoylprotein + [Fe-S] cluster scaffold protein + 2 Hydrogen sulfide + 4 Fe2+ + 2 L-Methionine + 2 5'-Deoxyadenosine + 2 Oxidized [2Fe-2S] ferredoxin (R12424, EC 2.8.1.8). Catalysed by lipoyl synthase: dqs_0193.

## Reaction sequence 41
1. GMP <=> Guanosine. GMP + H2O <=> Guanosine + Orthophosphate (R01227, EC 3.1.3.5). Catalysed by 5'-nucleotidase: dqs_1606; 5'/3'-nucleotidase: dqs_1197.
2. Guanosine <=> Guanine. Guanosine + Orthophosphate <=> Guanine + alpha-D-Ribose 1-phosphate (R02147, EC 2.4.2.1). Catalysed by purine-nucleoside/S-methyl-5'-thioadenosine phosphorylase / adenosine deaminase: dqs_1121; purine/pyrimidine-nucleoside phosphorylase: dqs_2317.
3. Guanine <=> Xanthine. Guanine + H2O <=> Xanthine + Ammonia (R01676, EC 3.5.4.3). Catalysed by guanine deaminase: dqs_2356.
4. Xanthine <=> Urate. Reaction R02103 (dqs_2344, dqs_2345), as in step 7 of reaction sequence 24.

## Reaction sequence 42
1. 3-Phospho-D-glycerate <=> 3-Phosphonooxypyruvate. 3-Phospho-D-glycerate + NAD+ <=> 3-Phosphonooxypyruvate + NADH + H+ (R01513, EC 1.1.1.95). Catalysed by D-3-phosphoglycerate dehydrogenase / 2-oxoglutarate reductase: dqs_3230.

This pathway is Metabolic pathways - Azoarcus olearius DQS-4.
KEGG pathway aoa01100
